Cofactor and Prosthetic Group Biosynthesis in Corynebacterium glutamicum ATCC 13032
Subsystem of iCW773_exchangefunction_psilocybin (27410/group-assignment-2021-Group-13-Psilocybin-production-in-Corynebacterium-glutamicum), a genome-scale metabolic model of Corynebacterium glutamicum ATCC 13032. It holds 109 reactions and 114 genes.
The model file names no subsystems; reactions are grouped by the subsystem or pathway that their identifiers have in BiGG, VMH, KEGG or MetaCyc, so a group may be only a fragment of its pathway.

1. acyL_carrier protein synthase, EC 2.7.8.7
   apoprotein + Coenzyme A -> acyl carrier protein + H+ + Adenosine 3',5'_Bisphosphate  (cytosol)
   Genes: cg2738 or cg2969 or cg3179 Closed in the default model.

2. 4-amino-4_Deoxychorismate synthase, EC 2.6.1.85
   chorismate + L_Glutamine -> 4-amino-4_Deoxychorismate + L_Glutamate  (cytosol)
   Genes: cg1134 Closed in the default model.

3. 4-aminobenzoate synthase, EC 4.1.3.38
   4-amino-4_Deoxychorismate -> 4-Aminobenzoate + H+ + Pyruvate  (cytosol)
   Genes: cg2851 Closed in the default model.

4. dihydropteroate synthase, EC 2.5.1.15
   4-Aminobenzoate + 6-hydroxymethyL_dihydropterin pyrophosphate -> Dihydropteroate + Diphosphate  (cytosol)
   Genes: cg1262 and cg2982 Closed in the default model.

5. dihydrofolate synthase, EC 6.3.2.12, 6.3.2.17
   ATP + Dihydropteroate + L_Glutamate -> ADP + 7,8_Dihydrofolate + H+ + Phosphate  (cytosol)
   Genes: cg2608 Closed in the default model.

6. dihydrofolate reductase, EC 1.5.1.3
   7,8_Dihydrofolate + H+ + Nicotinamide adenine dinucleotide phosphate - reduced <-> Nicotinamide adenine dinucleotide phosphate + 5,6,7,8-Tetrahydrofolate  (cytosol)
   Genes: cg0965

7. 1_Deoxy_D_xylulose 5-phosphate synthase, EC 2.2.1.7
   Glyceraldehyde 3-phosphate + H+ + Pyruvate -> CO2 + 1_Deoxy_D_xylulose 5-phosphate  (cytosol)
   Genes: cg2083

8. 1_Deoxy_D_xylulose reductoisomerase, EC 1.1.1.267
   1_Deoxy_D_xylulose 5-phosphate + H+ + Nicotinamide adenine dinucleotide phosphate - reduced -> 2-C_MethyL_D_erythritol 4-phosphate + Nicotinamide adenine dinucleotide phosphate  (cytosol)
   Genes: cg2208

9. 2-C_MethyL_D_erythritol 4-phosphate cytidylyltransferase, EC 2.7.7.60
   2-C_MethyL_D_erythritol 4-phosphate + CTP + H+ -> 4-(cytidine 5'_Diphospho)-2-C_MethyL_D_erythritol + Diphosphate  (cytosol)
   Genes: cg2945

10. 4-(cytidine 5'_Diphospho)-2-C_MethyL_D_erythritol kinase, EC 2.7.1.148
   4-(cytidine 5'_Diphospho)-2-C_MethyL_D_erythritol + ATP -> 2-phospho-4-(cytidine 5'_Diphospho)-2-C_MethyL_D_erythritol + ADP + H+  (cytosol)
   Genes: cg1039

11. 2-C_MethyL_D_erythritol 2,4-cyclodiphosphate synthase, EC 4.6.1.12
   2-phospho-4-(cytidine 5'_Diphospho)-2-C_MethyL_D_erythritol -> 2-C_MethyL_D_erythritol 2,4-cyclodiphosphate + CMP  (cytosol)
   Genes: cg2944

12. 2C_MethyL_D_erythritol 2,4 cyclodiphosphate dehydratase
   2-C_MethyL_D_erythritol 2,4-cyclodiphosphate + Nicotinamide adenine dinucleotide - reduced -> 1-hydroxy-2_MethyL_2-_e_Butenyl 4_Diphosphate + H2O + Nicotinamide adenine dinucleotide  (cytosol)
   Genes: cg2206

13. 1-hydroxy-2_MethyL_2-_e_Butenyl 4_Diphosphate reductase (dmpp), EC 1.17.1.2
   1-hydroxy-2_MethyL_2-_e_Butenyl 4_Diphosphate + H+ + Nicotinamide adenine dinucleotide - reduced -> Dimethylallyl diphosphate + H2O + Nicotinamide adenine dinucleotide  (cytosol)
   Genes: cg1164

14. dimethylallyltranstransferase, EC 2.5.1.1
   Dimethylallyl diphosphate + Isopentenyl diphosphate -> Geranyl diphosphate + Diphosphate  (cytosol)
   Genes: cg0723 and cg2384

15. geranyltranstransferase, EC 2.5.1.10
   Geranyl diphosphate + Isopentenyl diphosphate -> Farnesyl diphosphate + Diphosphate  (cytosol)
   Genes: cg0723 or cg2784

16. Octaprenyl pyrophosphate synthase, EC 2.5.1.90
   Farnesyl diphosphate + 5 Isopentenyl diphosphate -> alL_trans-Octaprenyl diphosphate + 5 Diphosphate  (cytosol)
   Genes: cg0559 Closed in the default model.

17. Undecaprenyl diphosphate synthase, EC 2.5.1, 2.5.1.31, 2.5.1.
   Farnesyl diphosphate + 8 Isopentenyl diphosphate -> 8 Diphosphate + Undecaprenyl diphosphate  (cytosol)
   Genes: cg2508

18. isopentenyL_diphosphate D_isomerase, EC 5.3.3.2
   Isopentenyl diphosphate <-> Dimethylallyl diphosphate  (cytosol)
   Genes: cg2531

19. 1-hydroxy-2_MethyL_2-_e_Butenyl 4_Diphosphate reductase (ipdp), EC 1.17.1.2
   1-hydroxy-2_MethyL_2-_e_Butenyl 4_Diphosphate + H+ + Nicotinamide adenine dinucleotide - reduced -> H2O + Isopentenyl diphosphate + Nicotinamide adenine dinucleotide  (cytosol)
   Genes: cg1164

20. gamma-glutamylcysteine synthetase, EC 6.3.2.2
   ATP + L_Cysteine + L_Glutamate -> ADP + Gamma-L-Glutamyl-L-cysteine + H+ + Phosphate  (cytosol)
   Genes: cg3031 Closed in the default model.

21. O-Phospho-4-hydroxy_L_threonine:2-oxoglutarate aminotransferase, EC 2.6.1.52
   L_Glutamate + 2-Oxo-3-hydroxy-4-phosphobutanoate -> 2-Oxoglutarate + O-Phospho-4-hydroxy L threonine  (cytosol)
   Genes: cg0948 Closed in the default model.

22. 2_SuccinyL_5-enolpyruvyL_6-hydroxy-3-cyclohexene-1-carboxylate synthase, EC 2.2.1.9
   2-Oxoglutarate + H+ + Isochorismate -> 2-succinyl-5-enolpyruvyl-6-hydroxy-3-cyclohexene-1-carboxylate + CO2  (cytosol)
   Genes: cg0552 Closed in the default model.

23. glutamyL_tRNA synthetase, EC 6.1.1, 6.1.1.17, 6.1.1.24
   ATP + L_Glutamate + tRNA (Glu) -> AMP + L GlutamyL tRNA(Glu) + Diphosphate  (cytosol)
   Genes: cg0289 and cg1463 and (cgtRNA_3554 or cgtRNA_3556 or cgtRNA_3557 or cgtRNA_3584)

24. glutamyL_tRNA reductase, EC 1.2.1.70
   L GlutamyL tRNA(Glu) + H+ + Nicotinamide adenine dinucleotide phosphate - reduced -> L_Glutamate 1_Semialdehyde + Nicotinamide adenine dinucleotide phosphate + tRNA (Glu)  (cytosol)
   Genes: cg0417

25. glutamate-1_Semialdehyde aminotransferase, EC 5.4.3.8
   L_Glutamate 1_Semialdehyde -> 5-Amino-4-oxopentanoate  (cytosol)
   Genes: cg0518

26. porphobilinogen synthase, EC 4.2.1.24
   2 5-Amino-4-oxopentanoate -> 2 H2O + H+ + Porphobilinogen  (cytosol)
   Genes: cg0512

27. hydroxymethylbilane synthase, EC 2.5.1.61, 4.3.1.8
   H2O + 4 Porphobilinogen -> Hydroxymethylbilane + 4 Ammonium  (cytosol)
   Genes: cg0498

28. uroporphyrinogen-III synthase, EC 4.2.1.75
   Hydroxymethylbilane -> H2O + Uroporphyrinogen III  (cytosol)
   Genes: cg0510

29. uroporphyrinogen methyltransferase, EC 2.1.1.107
   2 S-AdenosyL L methionine + Uroporphyrinogen III -> 2 S-AdenosyL L homocysteine + dihydrosirohydrochlorin（precorrin 2） + H+  (cytosol)
   Genes: cg0510 or cg2189 Closed in the default model.

30. uroporphyrinogen decarboxylase (uroporphyrinogen III), EC 4.1.1.37
   4 H+ + Uroporphyrinogen III -> 4 CO2 + Coproporphyrinogen III  (cytosol)
   Genes: cg0516

31. coproporphyrinogen oxidase (O2 required), EC 1.3.3.3
   Coproporphyrinogen III + 2 H+ + O2 -> 2 CO2 + 2 H2O + Protoporphyrinogen IX  (cytosol)

32. protoporphyrinogen oxidase (aerobic), EC 1.3.3.4
   1.5 O2 + Protoporphyrinogen IX -> 3 H2O + Protoporphyrin  (cytosol)
   Genes: cg0517

33. Ferrochelatase, EC 4.99.1.1
   Fe2+ + Protoporphyrin -> 2 H+ + Protoheme  (cytosol)
   Genes: cg1734 and cg2874

34. protoporphyrinogen oxidase (anaerobic), EC 1.3.3.4
   3 Fumarate + Protoporphyrinogen IX -> Protoporphyrin + 3 Succinate  (cytosol)
   Genes: cg0517

35. Oxygen Independent coproporphyrinogen-III oxidase, EC 1.3.98.3, 1.3.99.22
   2 S-AdenosyL L methionine + Coproporphyrinogen III -> 2 CO2 + 2 5'_Deoxyadenosine + 2 L_Methionine + Protoporphyrinogen IX  (cytosol)
   Genes: cg2517 Closed in the default model.

36. Adenosyl cobinamide kinase, EC 2.7.1.156
   Adenosyl cobinamide + ATP -> Adenosyl cobinamide phosphate + ADP + H+  (cytosol)
   Genes: cg2413 Closed in the default model.

37. Adenosyl cobinamide phosphate guanyltransferase, EC 2.7.7.62
   Adenosyl cobinamide phosphate + GTP + H+ -> Adenosine-GDP-cobinamide + Diphosphate  (cytosol)
   Genes: cg2413 Closed in the default model.

38. Adenosylcobalamin 5'-phosphate synthase, EC 2.7.8.26
   Adenosine-GDP-cobinamide + N1-(alpha-D-ribosyl)-5,6-dimethylbenzimidazole -> Adenosylcobalamin + GMP + H+  (cytosol)
   Genes: cg0299 and cg2415 Closed in the default model.

39. adenosylmethionine-8-amino-7-oxononanoate transaminase, EC 2.6.1.62
   8-Amino-7-oxononanoate + S-AdenosyL L methionine -> S-AdenosyL 4 Methylthio-2-oxobutanoate + 7,8_Diaminononanoate  (cytosol)
   Genes: cg2885 Closed in the default model.

40. dethiobiotin synthase, EC 6.3.3.3
   ATP + CO2 + 7,8_Diaminononanoate -> ADP + Dethiobiotin + 3 H+ + Phosphate  (cytosol)
   Genes: cg2886 Closed in the default model.

41. Biotin synthase, EC 2.8.1.6
   S-AdenosyL L methionine + Dethiobiotin + Sulfur -> Biotin + 5'_Deoxyadenosine + H+ + L_Methionine  (cytosol)
   Genes: cg0095 Closed in the default model.

42. S-adenosylmethione:2_Demthylmenaquinole methyltransferase (menaquinone 8), EC 2.1.1.163
   2_Demethylmenaquinol 8 + S-AdenosyL L methionine -> S-AdenosyL L homocysteine + H+ + Menaquinol 8  (cytosol)
   Genes: cg0556 Closed in the default model.

43. aspartate 1_Decarboxylase, EC 4.1.1.11, 4.1.1.15
   L_Aspartate + H+ -> beta-Alanine + CO2  (cytosol)
   Genes: cg0172

44. pantothenate synthase, EC 6.3.2.1
   beta-Alanine + ATP + (R)-Pantoate -> AMP + H+ + (R)-Pantothenate + Diphosphate  (cytosol)
   Genes: cg0148 and cg2975

45. pantothenate kinase, EC 2.7.1.33
   ATP + (R)-Pantothenate -> D_4'-Phosphopantothenate + ADP + H+  (cytosol)
   Genes: cg1132

46. phosphopantothenate-cysteine ligase, EC 6.3.2.5
   D_4'-Phosphopantothenate + CTP + L_Cysteine -> N-((R)-4-Phosphopantothenoyl) L cysteine + CMP + H+ + Diphosphate  (cytosol)
   Genes: cg1807

47. phosphopantothenoylcysteine decarboxylase, EC 4.1.1.36
   N-((R)-4-Phosphopantothenoyl) L cysteine + H+ -> CO2 + Pantetheine 4'-phosphate  (cytosol)
   Genes: cg1807

48. pantetheine-phosphate adenylyltransferase, EC 2.7.7.3
   ATP + H+ + Pantetheine 4'-phosphate -> Dephospho-CoA + Diphosphate  (cytosol)
   Genes: cg1501

49. dephospho-CoA kinase, EC 2.7.1.24
   ATP + Dephospho-CoA -> ADP + Coenzyme A + H+  (cytosol)
   Genes: cg1538

50. L_aspartate oxidase, EC 1.5.99
   L_Aspartate + Fumarate -> H+ + Iminoaspartate + Succinate  (cytosol)

51. quinolinate synthase, EC 2.5.1.72
   Dihydroxyacetone phosphate + Iminoaspartate -> 2 H2O + Phosphate + Quinolinate  (cytosol)
   Genes: cg1216

52. nicotinate-nucleotide diphosphorylase (carboxylating), EC 2.4.2.19
   2 H+ + 5-Phospho-alpha_D_ribose 1_Diphosphate + Quinolinate -> CO2 + Nicotinate D_ribonucleotide + Diphosphate  (cytosol)
   Genes: cg1215

53. Nicotinate-nucleotide dimethylbenzimidazole phosphoribosyltransferase, EC 2.4.2.21
   5,6_Dimethylbenzimidazole + Nicotinate D_ribonucleotide -> N1-(5-Phospho-alpha D ribosyl)-5,6 Dimethylbenzimidazole + H+ + Nicotinate  (cytosol)
   Genes: cg2414 Closed in the default model.

54. alpha_Ribazole 5-phosphate phosphatase, EC 3.1.3.73
   N1-(5-Phospho-alpha D ribosyl)-5,6 Dimethylbenzimidazole + H2O -> Phosphate + N1-(alpha-D-ribosyl)-5,6-dimethylbenzimidazole  (cytosol)
   Genes: cg0745 Closed in the default model.

55. nicotinic acid mononucleotide pyrophosphorylase, EC 6.3.4.21
   ATP + H2O + Nicotinate + 5-Phospho-alpha_D_ribose 1_Diphosphate -> ADP + Nicotinate D_ribonucleotide + Phosphate + Diphosphate  (cytosol)
   Genes: cg2774 Closed in the default model.

56. cyclic pyranopterin monophosphate synthase, EC 4.1.99.18
   GTP + H2O -> Cyclic pyranopterin monophosphate + Diphosphate  (cytosol)
   Genes: cg1352 or cg0259 Closed in the default model.

57. molybdopterin synthase
   Cyclic pyranopterin monophosphate + Cu2+ + 2 MoaD Protein with thiocarboxylate -> 5 H+ + 2 MoaD Protein with carboxylate + Molybdopterin  (cytosol)
   Genes: cg0258 Closed in the default model.

58. molybdopterin synthase sulfurylase
   ATP + H+ + MoaD Protein with carboxylate -> MoaD Protein with bound AMP + Diphosphate  (cytosol)
   Genes: cg0257 Closed in the default model.

59. molybdopterin adenylyltransferase, EC 2.7.7.75
   ATP + H+ + Molybdopterin -> Adenylated molybdopterin + Diphosphate  (cytosol)
   Genes: cg1346 Closed in the default model.

60. bis_Molybdenum cofactor synthase
   Molybdenum cofactor + Adenylated molybdopterin -> AMP + Bis-molybdenum cofactor + Cu2+  (cytosol)
   Genes: cg0261 or cg1005 or cg1351 Closed in the default model.

61. tungsten bispterin cofactor synthase
   Adenylated molybdopterin + Tungsten binding cofactor -> AMP + Tungsten bispterin cofactor + Cu2+  (cytosol)
   Genes: cg0261 or cg1005 or cg1351 Closed in the default model.

62. molybdenum cofactor synthase
   2 H+ + Molybdate + Adenylated molybdopterin -> AMP + Cu2+ + H2O + Molybdenum cofactor  (cytosol)
   Genes: cg0261 or cg1005 or cg1351 Closed in the default model.

63. tungsten pterin cofactor synthase
   2 H+ + Adenylated molybdopterin + tungstate -> AMP + Cu2+ + H2O + Tungsten binding cofactor  (cytosol)
   Genes: cg0261 or cg1005 or cg1351 Closed in the default model.

64. 3,4_Dihydroxy-2_Butanone-4-phosphate synthase, EC 4.1.99.12
   D_Ribulose 5-phosphate -> 3,4_Dihydroxy-2_Butanone 4-phosphate + Formate + H+  (cytosol)
   Genes: cg1798 Closed in the default model.

65. riboflavin synthase, EC 2.5.1.78, 2.5.1.9
   4-(1 D Ribitylamino)-5-aminouracil + 3,4_Dihydroxy-2_Butanone 4-phosphate -> 6,7 DimethyL 8-(1 D ribityl)lumazine + 2 H2O + Phosphate  (cytosol)
   Genes: cg1797 Closed in the default model.

66. riboflavin synthase, EC 2.5.1.9
   2 6,7 DimethyL 8-(1 D ribityl)lumazine -> 4-(1 D Ribitylamino)-5-aminouracil + Riboflavin  (cytosol)
   Genes: cg1799 Closed in the default model.

67. riboflavin kinase, EC 2.7.1.26
   ATP + Riboflavin -> ADP + FMN + H+  (cytosol)
   Genes: cg2169 Closed in the default model.

68. FMN adenylyltransferase, EC 2.7.7.2
   ATP + FMN + H+ -> Flavin adenine dinucleotide oxidized + Diphosphate  (cytosol)
   Genes: cg2169 Closed in the default model.

69. 4-amino-2_MethyL_5-phosphomethylpyrimidine synthetase
   4-Amino-2 MethyL 5-phosphomethylpyrimidine + 2 Formate + 3 H+ + Nicotinamide adenine dinucleotide - reduced -> 5-amino-1-(5-phospho D ribosyl)imidazole + H2O + Nicotinamide adenine dinucleotide  (cytosol)
   Genes: cg1476

70. diaminohydroxyphosphoribosylaminopryrimidine deaminase (25drapp), EC 3.5.4.26
   2,5_Diamino-6-(ribosylamino)-4-(3H)-pyrimidinone 5'-phosphate + H2O + H+ -> 5-Amino-6-(5'-phosphoribosylamino)uracil + Ammonium  (cytosol)
   Genes: cg1800 or cg2076 Closed in the default model.

71. GDP diphosphokinase, EC 2.7.6.5
   ATP + GDP -> AMP + H+ + Guanosine 3',5'_Bis(diphosphate)  (cytosol)
   Genes: cg1330

72. guanosine-3',5'_Bis(diphosphate) 3'_Diphosphatase, EC 3.1.7.2
   H2O + Guanosine 3',5'_Bis(diphosphate) -> GDP + Diphosphate  (cytosol)
   Genes: cg1861

73. glutathione oxidoreductase, EC 1.8.1.7
   Oxidized glutathione + H+ + Nicotinamide adenine dinucleotide phosphate - reduced -> 2 Reduced glutathione + Nicotinamide adenine dinucleotide phosphate  (cytosol)
   Genes: cg2194 Closed in the default model.

74. glutathione hydralase, EC 3.4.19, 3.4.19.13
   Reduced glutathione + H2O -> Cys-Gly + L_Glutamate  (cytosol)
   Genes: cg1090 Closed in the default model.

75. GTP cyclohydrolase I, EC 3.5.4.16
   GTP + H2O -> 2-Amino-4-hydroxy-6-(erythro-1,2,3-trihydroxypropyl)dihydropteridine triphosphate + Formate + H+  (cytosol)
   Genes: cg2983 Closed in the default model.

76. dihydroneopterin triphosphate 2'-epimerase, EC 5.1.99.
   2-Amino-4-hydroxy-6-(erythro-1,2,3-trihydroxypropyl)dihydropteridine triphosphate -> Dihydromonapterin-triphosphate  (cytosol)
   Genes: cg2981 Closed in the default model.

77. GTP diphosphokinase, EC 2.7.6.5
   ATP + GTP -> AMP + Guanosine 3'_Diphosphate 5'-triphosphate + H+  (cytosol)
   Genes: cg1861

78. guanosine 3'_Diphosphate 5'-triphosphate 3'_Diphosphatase, EC 3.1.7.2
   Guanosine 3'_Diphosphate 5'-triphosphate + H2O -> GTP + Diphosphate  (cytosol)
   Genes: cg1485

79. guanosine-5'-triphosphate,3'_Diphosphate diphosphatase, EC 3.6.1.11, 3.6.1.40
   Guanosine 3'_Diphosphate 5'-triphosphate + H2O -> H+ + Phosphate + Guanosine 3',5'_Bis(diphosphate)  (cytosol)
   Genes: cg1115 or cg0448

80. hydroxyethylthiazole kinase, EC 2.7.1.50
   4 MethyL 5-(2-hydroxyethyl)-thiazole + ATP -> 4 MethyL 5-(2-phosphoethyl)-thiazole + ADP + H+  (cytosol)
   Genes: cg1655 Closed in the default model.

81. thiamine-phosphate diphosphorylase, EC 2.5.1.3
   2_MethyL_4-amino-5-hydroxymethylpyrimidine diphosphate + 4 MethyL 5-(2-phosphoethyl)-thiazole + H+ -> Diphosphate + Thiamin monophosphate  (cytosol)
   Genes: cg1654 or cg2236 or cg0127 Closed in the default model.

82. thiamine-phosphate kinase, EC 2.7.4.16
   ATP + Thiamin monophosphate -> ADP + Thiamin diphosphate  (cytosol)
   Genes: cg1495 Closed in the default model.

83. 6-hydroxymethyL_dihydropterin pyrophosphokinase, EC 2.7.6.3
   6-hydroxymethyl dihydropterin + ATP -> 6-hydroxymethyL_dihydropterin pyrophosphate + AMP + H+  (cytosol)
   Genes: cg2979 Closed in the default model.

84. isochorismate synthase, EC 5.4.4.2
   chorismate -> Isochorismate  (cytosol)
   Genes: cg1462 Closed in the default model.

85. Lipoate-ATP adenylate transferase, EC 2.7.7.63, 6.3.1.20
   ATP + Lipoate -> Lipoyl-AMP + Diphosphate  (cytosol)
   Genes: cg1222 Closed in the default model.

86. LipoyL_adenylate protein ligase
   Lipoyl-AMP -> AMP + Lipoate (protein bound)  (cytosol)
   Genes: cg1222 Closed in the default model.

87. Lipoyl(octanoyl) transferase
   H+ + OctanoyL_ACP (n-C8:0ACP) -> acyl carrier protein + Octanoate (protein bound)  (cytosol)
   Genes: cg2422 Closed in the default model.

88. Lipoate synthase
   [4Fe-4S] iron-sulfur cluster + 2 S-AdenosyL L methionine + H+ + Nicotinamide adenine dinucleotide + Octanoate (protein bound) -> [2Fe-2S] iron-sulfur cluster + 2 5'_Deoxyadenosine + 2 Fe2+ + Lipoate (protein bound) + 2 L_Methionine + Nicotinamide adenine dinucleotide - reduced  (cytosol)
   Genes: cg2423 Closed in the default model.

89. 3_MethyL_2-oxobutanoate hydroxymethyltransferase, EC 2.1.2.11
   3 MethyL 2-oxobutanoate + H2O + 5,10_Methylenetetrahydrofolate -> 2_Dehydropantoate + 5,6,7,8-Tetrahydrofolate  (cytosol)
   Genes: cg0149

90. 2_Dehydropantoate 2_Reductase, EC 1.1.1.169
   2_Dehydropantoate + H+ + Nicotinamide adenine dinucleotide phosphate - reduced -> Nicotinamide adenine dinucleotide phosphate + (R)-Pantoate  (cytosol)
   Genes: cg1239

91. NAD diphosphatase, EC 3.6.1.22, 3.6.1.9
   H2O + Nicotinamide adenine dinucleotide -> AMP + 2 H+ + NMN  (cytosol)
   Genes: cg0888 or cg1401 Closed in the default model.

92. NAD kinase, EC 2.7.1.23
   ATP + Nicotinamide adenine dinucleotide -> ADP + H+ + Nicotinamide adenine dinucleotide phosphate  (cytosol)
   Genes: cg1601

93. NADP phosphatase, EC 3.1.3.-, 3.1.3.1, 3.1.3.2
   H2O + Nicotinamide adenine dinucleotide phosphate -> Nicotinamide adenine dinucleotide + Phosphate  (cytosol)
   Genes: cg0360 or cg0495 or cg1303

94. NAD synthase (nh3), EC 6.3.1.5, 6.3.5.1
   ATP + Deamino-NAD+ + Ammonium -> AMP + H+ + Nicotinamide adenine dinucleotide + Diphosphate  (cytosol)
   Genes: cg2792

95. nicotinamidase, EC 3.5.1.19
   H2O + Nicotinamide -> Nicotinate + Ammonium  (cytosol)
   Genes: cg2734 Closed in the default model.

96. Octanoate non_Lipoylated apo domain ligase
   ATP + H+ + octanoate (n-C8:0) -> AMP + Octanoate (protein bound) + Diphosphate  (cytosol)
   Genes: cg1222 Closed in the default model.

97. 2-OctaprenyL_6_Methoxy_Benzoquinol methylase, EC 2.1.1.201
   2-Octaprenyl-6-methoxy-1,4-benzoquinol + S-AdenosyL L methionine -> 2-Octaprenyl-3-methyl-6-methoxy- 1,4-benzoquinol + S-AdenosyL L homocysteine + H+  (cytosol)
   Genes: cg0556 Closed in the default model.

98. pyridoxamine kinase, EC 2.7.1.35
   ATP + Pyridoxamine -> ADP + H+ + Pyridoxamine 5'-phosphate  (cytosol)
   Genes: cg1041 and cg3409 Closed in the default model.

99. pyridoxal kinase, EC 2.7.1.35
   ATP + Pyridoxal -> ADP + H+ + Pyridoxal 5'-phosphate  (cytosol)
   Genes: cg1041 and cg3409 Closed in the default model.

100. D_alanine transaminase
   D_Alanine + Pyridoxal 5'-phosphate -> Pyridoxamine 5'-phosphate + Pyruvate  (cytosol)
   Genes: cg1133 Closed in the default model.

101. alanine transaminase
   L_Alanine + Pyridoxal 5'-phosphate -> Pyridoxamine 5'-phosphate + Pyruvate  (cytosol)
   Genes: cg1133 Closed in the default model.

102. pyridoxine kinase, EC 2.7.1.35
   ATP + Pyridoxine -> ADP + H+ + Pyridoxine 5'-phosphate  (cytosol)
   Genes: cg1041 and cg3409 Closed in the default model.

103. o_Succinylbenzoate-CoA ligase, EC 6.2.1.26
   ATP + Coenzyme A + o_Succinylbenzoate -> AMP + Diphosphate + O SuccinylbenzoyL CoA  (cytosol)
   Genes: cg0533 Closed in the default model.

104. 1,4_Dihydroxy-2-napthoyL_CoA synthase
   H+ + O SuccinylbenzoyL CoA -> 1,4-dihydroxy-2-napthoyl-CoA + H2O  (cytosol)
   Genes: cg2548 Closed in the default model.

105. 1,4_Dihydroxy-2-napthoyL_CoA thioesterase
   1,4-dihydroxy-2-napthoyl-CoA + H2O -> Coenzyme A + 1,4_Dihydroxy-2-naphthoate + H+  (cytosol)
   Genes: cg1873 Closed in the default model.

106. naphthoate synthase, EC 4.1.3.36
   O SuccinylbenzoyL CoA -> Coenzyme A + 1,4_Dihydroxy-2-naphthoate  (cytosol)
   Genes: cg0548 Closed in the default model.

107. tyrosine lyase, EC 4.1.99.19
   S-AdenosyL L methionine + Nicotinamide adenine dinucleotide phosphate - reduced + L_Tyrosine -> P-Cresol + 5'_Deoxyadenosine + Dehydroglycine + H+ + L_Methionine + Nicotinamide adenine dinucleotide phosphate  (cytosol)
   Genes: cg2239 Closed in the default model.

108. 2_MethyL_4-amino-5-hydroxymethylpyrimidine diphosphatase
   2_MethyL_4-amino-5-hydroxymethylpyrimidine diphosphate + H2O -> 4-Amino-2 MethyL 5-phosphomethylpyrimidine + H+ + Phosphate  (cytosol)
   Genes: cg1329

109. phosphomethylpyrimidine kinase, EC 2.7.4.7
   4-Amino-2 MethyL 5-phosphomethylpyrimidine + ATP -> 2_MethyL_4-amino-5-hydroxymethylpyrimidine diphosphate + ADP  (cytosol)
   Genes: cg1654